Pathway: Biosynthesis of amino acids - Aeromonas hydrophila pc104A
KEGG pathway ahp01230
Organism: Aeromonas hydrophila pc104A (Prokaryotes > Bacteria > other Gammaproteobacteria > Aeromonas)
Projected from a reference pathway through KEGG orthologs, so not all of it need apply to this organism.
Class: Pathway map

This map presents a modular architecture of the biosynthesis pathways of twenty amino acids, which may be viewed as consisting of the core part and its extensions. The core part is the KEGG module for conversion of three-carbon compounds from glyceraldehyde-3P to pyruvate, together with the pathways around serine and glycine. This KEGG module is the most conserved one in the KEGG MODULE database and is found in almost all the completely sequenced genomes. The extensions are the pathways containing the reaction modules RM001, RM033, RM032, and RM002 for biosynthesis of branched-chain amino acids (left) and basic amino acids (bottom), and the pathways for biosynthesis of histidine and aromatic amino acids (top right). It is interesting to note that the so-called essential amino acids that cannot be synthesized in human and other organisms generally appear in these extensions. Furthermore, the bottom extension of basic amino acids appears to be most divergent containing multiple pathways for lysine biosynthesis and multiple gene sets for arginine biosynthesis.

Valine/isoleucine biosynthesis, pyruvate => valine / 2-oxobutanoate => isoleucine (module M00019, complete in this genome)
(1) Pyruvate => (S)-2-Acetolactate. (S)-2-Acetolactate + CO2 <=> 2 Pyruvate (R00226, EC 2.2.1.6). Catalysed by acetolactate synthase I/II/III large subunit: V429_04715, V429_06225, V429_22930; acetolactate synthase I/III small subunit: ilvH (V429_04720); acetolactate synthase II small subunit: V429_22925.
(2) (S)-2-Acetolactate <=> 3-Hydroxy-3-methyl-2-oxobutanoic acid (R05071, EC 1.1.1.86). Catalysed by ketol-acid reductoisomerase: V429_00865.
(3) 3-Hydroxy-3-methyl-2-oxobutanoic acid => (R)-2,3-Dihydroxy-3-methylbutanoate. (R)-2,3-Dihydroxy-3-methylbutanoate + NADP+ <=> 3-Hydroxy-3-methyl-2-oxobutanoic acid + NADPH + H+ (R04440, EC 1.1.1.86). Catalysed by ketol-acid reductoisomerase: V429_00865.
* Alternative to steps 2-3: (S)-2-Acetolactate => (R)-2,3-Dihydroxy-3-methylbutanoate. (R)-2,3-Dihydroxy-3-methylbutanoate + NADP+ <=> (S)-2-Acetolactate + NADPH + H+ (R04439, EC 1.1.1.86). Catalysed by ketol-acid reductoisomerase: V429_00865.
(4) (R)-2,3-Dihydroxy-3-methylbutanoate => 3-Methyl-2-oxobutanoic acid. (R)-2,3-Dihydroxy-3-methylbutanoate <=> 3-Methyl-2-oxobutanoic acid + H2O (R04441, EC 4.2.1.9). Catalysed by dihydroxy-acid dehydratase: V429_22915.
(5) 3-Methyl-2-oxobutanoic acid <=> L-Valine. L-Valine + 2-Oxoglutarate <=> 3-Methyl-2-oxobutanoic acid + L-Glutamate (R01214, EC 2.6.1.42). Catalysed by branched-chain amino acid aminotransferase: V429_22920.
(6) New starting compound: 2-Oxobutanoate => (S)-2-Aceto-2-hydroxybutanoate. Pyruvate + 2-Oxobutanoate <=> (S)-2-Aceto-2-hydroxybutanoate + CO2 (R08648, EC 2.2.1.6). Catalysed by acetolactate synthase I/II/III large subunit: V429_04715, V429_06225, V429_22930; acetolactate synthase I/III small subunit: ilvH; acetolactate synthase II small subunit: V429_22925.
(7) (S)-2-Aceto-2-hydroxybutanoate <=> (R)-3-Hydroxy-3-methyl-2-oxopentanoate (R05069, EC 1.1.1.86). Catalysed by ketol-acid reductoisomerase: V429_00865.
(8) (R)-3-Hydroxy-3-methyl-2-oxopentanoate => (R)-2,3-Dihydroxy-3-methylpentanoate. (R)-2,3-Dihydroxy-3-methylpentanoate + NADP+ <=> (R)-3-Hydroxy-3-methyl-2-oxopentanoate + NADPH + H+ (R05068, EC 1.1.1.86). Catalysed by ketol-acid reductoisomerase: V429_00865.
(9) (R)-2,3-Dihydroxy-3-methylpentanoate => (S)-3-Methyl-2-oxopentanoic acid. (R)-2,3-Dihydroxy-3-methylpentanoate <=> (S)-3-Methyl-2-oxopentanoic acid + H2O (R05070, EC 4.2.1.9). Catalysed by dihydroxy-acid dehydratase: V429_22915.
(10) (S)-3-Methyl-2-oxopentanoic acid <=> L-Isoleucine. L-Isoleucine + 2-Oxoglutarate <=> (S)-3-Methyl-2-oxopentanoic acid + L-Glutamate (R02199, EC 2.6.1.42). Catalysed by branched-chain amino acid aminotransferase: V429_22920.

Lysine biosynthesis, succinyl-DAP pathway, aspartate => lysine (module M00016, complete in this genome)
(1) L-Aspartate => 4-Phospho-L-aspartate. ATP + L-Aspartate <=> ADP + 4-Phospho-L-aspartate (R00480, EC 2.7.2.4). Catalysed by aspartate kinase: V429_14165, V429_20610; bifunctional aspartokinase / homoserine dehydrogenase 1: thrA (V429_16875); bifunctional aspartokinase / homoserine dehydrogenase 2: V429_03170.
(2) 4-Phospho-L-aspartate => L-Aspartate 4-semialdehyde. L-Aspartate 4-semialdehyde + Orthophosphate + NADP+ <=> 4-Phospho-L-aspartate + NADPH + H+ (R02291, EC 1.2.1.11). Catalysed by aspartate-semialdehyde dehydrogenase: V429_10805, V429_14730.
(3) L-Aspartate 4-semialdehyde => (2S,4S)-4-Hydroxy-2,3,4,5-tetrahydrodipicolinate. L-Aspartate 4-semialdehyde + Pyruvate <=> (2S,4S)-4-Hydroxy-2,3,4,5-tetrahydrodipicolinate + H2O (R10147, EC 4.3.3.7). Catalysed by 4-hydroxy-tetrahydrodipicolinate synthase: V429_04755, V429_21055.
(4) (2S,4S)-4-Hydroxy-2,3,4,5-tetrahydrodipicolinate => 2,3,4,5-Tetrahydrodipicolinate. 2,3,4,5-Tetrahydrodipicolinate + NAD+ + H2O <=> (2S,4S)-4-Hydroxy-2,3,4,5-tetrahydrodipicolinate + NADH + H+ (R04198, EC 1.17.1.8). Catalysed by 4-hydroxy-tetrahydrodipicolinate reductase: V429_15000. Alternatively: 2,3,4,5-Tetrahydrodipicolinate + NADP+ + H2O <=> (2S,4S)-4-Hydroxy-2,3,4,5-tetrahydrodipicolinate + NADPH + H+ (R04199, EC 1.17.1.8). Catalysed by 4-hydroxy-tetrahydrodipicolinate reductase: V429_15000.
(5) 2,3,4,5-Tetrahydrodipicolinate => N-Succinyl-2-L-amino-6-oxoheptanedioate. Succinyl-CoA + 2,3,4,5-Tetrahydrodipicolinate + H2O <=> CoA + N-Succinyl-2-L-amino-6-oxoheptanedioate (R04365, EC 2.3.1.117). Catalysed by 2,3,4,5-tetrahydropyridine-2,6-dicarboxylate N-succinyltransferase: dapD (V429_06455).
(6) N-Succinyl-2-L-amino-6-oxoheptanedioate => N-Succinyl-LL-2,6-diaminoheptanedioate. N-Succinyl-LL-2,6-diaminoheptanedioate + 2-Oxoglutarate <=> N-Succinyl-2-L-amino-6-oxoheptanedioate + L-Glutamate (R04475, EC 2.6.1.17). Catalysed by acetylornithine/N-succinyldiaminopimelate aminotransferase: V429_17740.
(7) N-Succinyl-LL-2,6-diaminoheptanedioate => LL-2,6-Diaminoheptanedioate. N-Succinyl-LL-2,6-diaminoheptanedioate + H2O <=> Succinate + LL-2,6-Diaminoheptanedioate (R02734, EC 3.5.1.18). Catalysed by succinyl-diaminopimelate desuccinylase: V429_08450.
(8) LL-2,6-Diaminoheptanedioate <=> meso-2,6-Diaminoheptanedioate (R02735, EC 5.1.1.7). Catalysed by diaminopimelate epimerase: dapF (V429_02585).
(9) meso-2,6-Diaminoheptanedioate => L-Lysine. meso-2,6-Diaminoheptanedioate <=> L-Lysine + CO2 (R00451, EC 4.1.1.20). Catalysed by diaminopimelate decarboxylase: V429_02580.

Methionine biosynthesis, aspartate => homoserine => methionine (module M00017, complete in this genome)
(1) L-Aspartate => 4-Phospho-L-aspartate. Reaction R00480 (V429_14165, V429_20610, thrA, V429_03170), as in step 1 of module M00016.
(2) 4-Phospho-L-aspartate => L-Aspartate 4-semialdehyde. Reaction R02291 (V429_10805, V429_14730), as in step 2 of module M00016.
(3) L-Aspartate 4-semialdehyde => L-Homoserine. L-Homoserine + NAD+ <=> L-Aspartate 4-semialdehyde + NADH + H+ (R01773, EC 1.1.1.3). Catalysed by bifunctional aspartokinase / homoserine dehydrogenase 1: thrA; bifunctional aspartokinase / homoserine dehydrogenase 2: V429_03170. Alternatively: L-Homoserine + NADP+ <=> L-Aspartate 4-semialdehyde + NADPH + H+ (R01775, EC 1.1.1.3). Catalysed by bifunctional aspartokinase / homoserine dehydrogenase 1: thrA; bifunctional aspartokinase / homoserine dehydrogenase 2: V429_03170.
(4) L-Homoserine => O-Succinyl-L-homoserine. Succinyl-CoA + L-Homoserine <=> CoA + O-Succinyl-L-homoserine (R01777, EC 2.3.1.46). Catalysed by homoserine O-succinyltransferase/O-acetyltransferase: V429_02665.
(5) O-Succinyl-L-homoserine => L-Cystathionine. O-Succinyl-L-homoserine + L-Cysteine <=> L-Cystathionine + Succinate (R03260, EC 2.5.1.48). Catalysed by cystathionine gamma-synthase: V429_03165.
(6) From the product of step 3: L-Homoserine => O-Phospho-L-homoserine. ATP + L-Homoserine <=> ADP + O-Phospho-L-homoserine (R01771, EC 2.7.1.39). Catalysed by homoserine kinase: V429_16870.
(7) O-Phospho-L-homoserine => L-Cystathionine. Reaction R13363. No gene is listed for this step.
(8) L-Cystathionine => L-Homocysteine. L-Cystathionine + H2O <=> L-Homocysteine + Ammonia + Pyruvate (R01286, EC 4.4.1.13). Catalysed by cysteine-S-conjugate beta-lyase: V429_07960, V429_17365.
(9) L-Homocysteine => L-Methionine. 5-Methyltetrahydrofolate + L-Homocysteine <=> Tetrahydrofolate + L-Methionine (R00946, EC 2.1.1.13). Catalysed by 5-methyltetrahydrofolate--homocysteine methyltransferase: V429_02370. Alternatively: 5-Methyltetrahydropteroyltri-L-glutamate + L-Homocysteine <=> Tetrahydropteroyltri-L-glutamate + L-Methionine (R04405, EC 2.1.1.14). Catalysed by 5-methyltetrahydropteroyltriglutamate--homocysteine methyltransferase: V429_10860.

Histidine biosynthesis, PRPP => histidine (module M00026, complete in this genome)
(1) 5-Phospho-alpha-D-ribose 1-diphosphate => 1-(5-Phospho-D-ribosyl)-ATP. 1-(5-Phospho-D-ribosyl)-ATP + Diphosphate <=> ATP + 5-Phospho-alpha-D-ribose 1-diphosphate (R01071, EC 2.4.2.17). Catalysed by ATP phosphoribosyltransferase: hisG (V429_12435).
(2) 1-(5-Phospho-D-ribosyl)-ATP => Phosphoribosyl-AMP. 1-(5-Phospho-D-ribosyl)-ATP + H2O <=> Phosphoribosyl-AMP + Diphosphate (R04035, EC 3.6.1.31). Catalysed by phosphoribosyl-AMP cyclohydrolase / phosphoribosyl-ATP pyrophosphohydrolase: V429_12485.
(3) Phosphoribosyl-AMP => 5-(5-Phospho-D-ribosylaminoformimino)-1-(5-phosphoribosyl)-imidazole-4-carboxamide. Phosphoribosyl-AMP + H2O <=> 5-(5-Phospho-D-ribosylaminoformimino)-1-(5-phosphoribosyl)-imidazole-4-carboxamide (R04037, EC 3.5.4.19). Catalysed by phosphoribosyl-AMP cyclohydrolase / phosphoribosyl-ATP pyrophosphohydrolase: V429_12485.
(4) 5-(5-Phospho-D-ribosylaminoformimino)-1-(5-phosphoribosyl)-imidazole-4-carboxamide <=> N-(5'-Phospho-D-1'-ribulosylformimino)-5-amino-1-(5''-phospho-D-ribosyl)-4-imidazolecarboxamide (R04640, EC 5.3.1.16). Catalysed by phosphoribosylformimino-5-aminoimidazole carboxamide ribotide isomerase: V429_12460.
(5) N-(5'-Phospho-D-1'-ribulosylformimino)-5-amino-1-(5''-phospho-D-ribosyl)-4-imidazolecarboxamide => D-erythro-1-(Imidazol-4-yl)glycerol 3-phosphate. N-(5'-Phospho-D-1'-ribulosylformimino)-5-amino-1-(5''-phospho-D-ribosyl)-4-imidazolecarboxamide + L-Glutamine <=> D-erythro-1-(Imidazol-4-yl)glycerol 3-phosphate + 1-(5'-Phosphoribosyl)-5-amino-4-imidazolecarboxamide + L-Glutamate (R04558, EC 4.3.2.10). Catalysed by imidazole glycerol-phosphate synthase subunit HisF: V429_12480; imidazole glycerol-phosphate synthase subunit HisH: V429_12455.
(6) D-erythro-1-(Imidazol-4-yl)glycerol 3-phosphate => 3-(Imidazol-4-yl)-2-oxopropyl phosphate. D-erythro-1-(Imidazol-4-yl)glycerol 3-phosphate <=> 3-(Imidazol-4-yl)-2-oxopropyl phosphate + H2O (R03457, EC 4.2.1.19). Catalysed by imidazoleglycerol-phosphate dehydratase / histidinol-phosphatase: V429_12450.
(7) 3-(Imidazol-4-yl)-2-oxopropyl phosphate => L-Histidinol phosphate. L-Histidinol phosphate + 2-Oxoglutarate <=> 3-(Imidazol-4-yl)-2-oxopropyl phosphate + L-Glutamate (R03243, EC 2.6.1.9). Catalysed by histidinol-phosphate aminotransferase: V429_12445.
(8) L-Histidinol phosphate => L-Histidinol. L-Histidinol phosphate + H2O <=> L-Histidinol + Orthophosphate (R03013, EC 3.1.3.15). Catalysed by imidazoleglycerol-phosphate dehydratase / histidinol-phosphatase: V429_12450; histidinol-phosphatase: V429_22015.
(9) L-Histidinol => L-Histidinal. L-Histidinol + NAD+ <=> L-Histidinal + NADH + H+ (R03012, EC 1.1.1.23). Catalysed by histidinol dehydrogenase: hisD (V429_12440).
(10) L-Histidinal => L-Histidine. L-Histidinal + H2O + NAD+ <=> L-Histidine + NADH + H+ (R01163, EC 1.1.1.23). Catalysed by histidinol dehydrogenase: hisD.

Shikimate pathway, phosphoenolpyruvate + erythrose-4P => chorismate (module M00022, complete in this genome)
(1) Phosphoenolpyruvate + D-Erythrose 4-phosphate => 2-Dehydro-3-deoxy-D-arabino-heptonate 7-phosphate. Phosphoenolpyruvate + D-Erythrose 4-phosphate + H2O <=> 2-Dehydro-3-deoxy-D-arabino-heptonate 7-phosphate + Orthophosphate (R01826, EC 2.5.1.54). Catalysed by 3-deoxy-7-phosphoheptulonate synthase: V429_09355, V429_13520, V429_15035, V429_16725.
(2) 2-Dehydro-3-deoxy-D-arabino-heptonate 7-phosphate => 3-Dehydroquinate. 2-Dehydro-3-deoxy-D-arabino-heptonate 7-phosphate <=> 3-Dehydroquinate + Orthophosphate (R03083, EC 4.2.3.4). Catalysed by 3-dehydroquinate synthase: V429_17780.
(3) 3-Dehydroquinate => 3-Dehydroshikimate. 3-Dehydroquinate <=> 3-Dehydroshikimate + H2O (R03084, EC 4.2.1.10). Catalysed by 3-dehydroquinate dehydratase II: V429_18575.
(4) 3-Dehydroshikimate => Shikimate. Shikimate + NADP+ <=> 3-Dehydroshikimate + NADPH + H+ (R02413, EC 1.1.1.25). Catalysed by shikimate dehydrogenase: V429_01415.
(5) Shikimate => Shikimate 3-phosphate. ATP + Shikimate <=> ADP + Shikimate 3-phosphate (R02412, EC 2.7.1.71). Catalysed by shikimate kinase: aroK (V429_17785).
(6) Shikimate 3-phosphate => 5-O-(1-Carboxyvinyl)-3-phosphoshikimate. Phosphoenolpyruvate + Shikimate 3-phosphate <=> Orthophosphate + 5-O-(1-Carboxyvinyl)-3-phosphoshikimate (R03460, EC 2.5.1.19). Catalysed by 3-phosphoshikimate 1-carboxyvinyltransferase: V429_13525.
(7) 5-O-(1-Carboxyvinyl)-3-phosphoshikimate => Chorismate. 5-O-(1-Carboxyvinyl)-3-phosphoshikimate <=> Chorismate + Orthophosphate (R01714, EC 4.2.3.5). Catalysed by chorismate synthase: V429_11520.

Tryptophan biosynthesis, chorismate => tryptophan (module M00023, complete in this genome)
(1) Chorismate => Anthranilate. Chorismate + Ammonia <=> Anthranilate + Pyruvate + H2O (R00985, EC 4.1.3.27). Catalysed by anthranilate synthase component I: V429_16195; anthranilate synthase component II: V429_16200. Alternatively: Chorismate + L-Glutamine <=> Anthranilate + Pyruvate + L-Glutamate (R00986, EC 4.1.3.27). Catalysed by anthranilate synthase component I: V429_16195; anthranilate synthase component II: V429_16200.
(2) Anthranilate => N-(5-Phospho-D-ribosyl)anthranilate. N-(5-Phospho-D-ribosyl)anthranilate + Diphosphate <=> Anthranilate + 5-Phospho-alpha-D-ribose 1-diphosphate (R01073, EC 2.4.2.18). Catalysed by anthranilate phosphoribosyltransferase: V429_16205.
(3) N-(5-Phospho-D-ribosyl)anthranilate <=> 1-(2-Carboxyphenylamino)-1-deoxy-D-ribulose 5-phosphate (R03509, EC 5.3.1.24). Catalysed by indole-3-glycerol phosphate synthase / phosphoribosylanthranilate isomerase: V429_16210.
(4) 1-(2-Carboxyphenylamino)-1-deoxy-D-ribulose 5-phosphate => Indoleglycerol phosphate. 1-(2-Carboxyphenylamino)-1-deoxy-D-ribulose 5-phosphate <=> Indoleglycerol phosphate + CO2 + H2O (R03508, EC 4.1.1.48). Catalysed by indole-3-glycerol phosphate synthase / phosphoribosylanthranilate isomerase: V429_16210.
(5) Indoleglycerol phosphate => L-Tryptophan. L-Serine + Indoleglycerol phosphate <=> L-Tryptophan + D-Glyceraldehyde 3-phosphate + H2O (R02722, EC 4.2.1.20). Catalysed by tryptophan synthase alpha chain: V429_16220; tryptophan synthase beta chain: V429_16215.

Glycolysis, core module involving three-carbon compounds (module M00002, complete in this genome)
(1) Glycerone phosphate <=> D-Glyceraldehyde 3-phosphate. D-Glyceraldehyde 3-phosphate <=> Glycerone phosphate (R01015, EC 5.3.1.1). Catalysed by triosephosphate isomerase (TIM): V429_11385, V429_18380.
(2) D-Glyceraldehyde 3-phosphate <=> 3-Phospho-D-glyceroyl phosphate. D-Glyceraldehyde 3-phosphate + Orthophosphate + NAD+ <=> 3-Phospho-D-glyceroyl phosphate + NADH + H+ (R01061, EC 1.2.1.12). Catalysed by glyceraldehyde 3-phosphate dehydrogenase (phosphorylating): V429_18655, V429_19910.
(3) 3-Phospho-D-glyceroyl phosphate <=> 3-Phospho-D-glycerate. ATP + 3-Phospho-D-glycerate <=> ADP + 3-Phospho-D-glyceroyl phosphate (R01512, EC 2.7.2.3). Catalysed by phosphoglycerate kinase: V429_04170.
(4) 3-Phospho-D-glycerate <=> 2-Phospho-D-glycerate. 2-Phospho-D-glycerate <=> 3-Phospho-D-glycerate (R01518, EC 5.4.2.12). Catalysed by 2,3-bisphosphoglycerate-independent phosphoglycerate mutase: V429_01555.
(5) 2-Phospho-D-glycerate <=> Phosphoenolpyruvate. 2-Phospho-D-glycerate <=> Phosphoenolpyruvate + H2O (R00658, EC 4.2.1.11). Catalysed by enolase 1/2/3: eno (V429_04370).
(6) Phosphoenolpyruvate => Pyruvate. ATP + Pyruvate <=> ADP + Phosphoenolpyruvate (R00200, EC 2.7.1.40). Catalysed by pyruvate kinase: V429_00145, V429_07550, V429_17065.

Ornithine biosynthesis, glutamate => ornithine (module M00028, complete in this genome)
(1) L-Glutamate => N-Acetyl-L-glutamate. Acetyl-CoA + L-Glutamate <=> CoA + N-Acetyl-L-glutamate (R00259, EC 2.3.1.1). Catalysed by amino-acid N-acetyltransferase: V429_14160.
(2) N-Acetyl-L-glutamate => N-Acetyl-L-glutamate 5-phosphate. ATP + N-Acetyl-L-glutamate <=> ADP + N-Acetyl-L-glutamate 5-phosphate (R02649, EC 2.7.2.8). Catalysed by acetylglutamate kinase: V429_03195.
(3) N-Acetyl-L-glutamate 5-phosphate => N-Acetyl-L-glutamate 5-semialdehyde. N-Acetyl-L-glutamate 5-semialdehyde + Orthophosphate + NADP+ <=> N-Acetyl-L-glutamate 5-phosphate + NADPH + H+ (R03443, EC 1.2.1.38). Catalysed by N-acetyl-gamma-glutamyl-phosphate reductase: V429_03190.
(4) N-Acetyl-L-glutamate 5-semialdehyde => N-Acetylornithine. N-Acetylornithine + 2-Oxoglutarate <=> N-Acetyl-L-glutamate 5-semialdehyde + L-Glutamate (R02283, EC 2.6.1.11). Catalysed by acetylornithine/N-succinyldiaminopimelate aminotransferase: V429_17740.
(5) N-Acetylornithine => L-Ornithine. N-Acetylornithine + H2O <=> Acetate + L-Ornithine (R00669, EC 3.5.1.16). Catalysed by acetylornithine deacetylase: V429_03185.

Pentose phosphate pathway, non-oxidative phase, fructose-6P => ribose-5P (module M00007, complete in this genome)
(1) D-Fructose 6-phosphate + D-Glyceraldehyde 3-phosphate <=> D-Erythrose 4-phosphate + D-Xylulose 5-phosphate (R01067, EC 2.2.1.1). Catalysed by transketolase: V429_17460.
(2) D-Erythrose 4-phosphate + D-Fructose 6-phosphate <=> Sedoheptulose 7-phosphate + D-Glyceraldehyde 3-phosphate. Sedoheptulose 7-phosphate + D-Glyceraldehyde 3-phosphate <=> D-Erythrose 4-phosphate + D-Fructose 6-phosphate (R08575, EC 2.2.1.2). Catalysed by transaldolase: V429_17535.
(3) Sedoheptulose 7-phosphate + D-Glyceraldehyde 3-phosphate <=> D-Ribose 5-phosphate + D-Xylulose 5-phosphate (R01641, EC 2.2.1.1). Catalysed by transketolase: V429_17460.
(4) D-Xylulose 5-phosphate <=> D-Ribulose 5-phosphate. D-Ribulose 5-phosphate <=> D-Xylulose 5-phosphate (R01529, EC 5.1.3.1). Catalysed by ribulose-phosphate 3-epimerase: V429_17765.
(5) D-Ribulose 5-phosphate <=> D-Ribose 5-phosphate. D-Ribose 5-phosphate <=> D-Ribulose 5-phosphate (R01056, EC 5.3.1.6). Catalysed by ribose 5-phosphate isomerase A: V429_15015.

Citrate cycle, first carbon oxidation, oxaloacetate => 2-oxoglutarate (module M00010, complete in this genome)
(1) Oxaloacetate + Acetyl-CoA => Citrate. Citrate + CoA <=> Acetyl-CoA + H2O + Oxaloacetate (R00351, EC 2.3.3.1, 2.3.3.5). Catalysed by citrate synthase: gltA (V429_10690); 2-methylcitrate synthase: V429_11970.
(2) Citrate => Isocitrate. Citrate <=> cis-Aconitate + H2O (R01325, EC 4.2.1.3). Catalysed by aconitate hydratase 2 / 2-methylisocitrate dehydratase: V429_21335. Then: Isocitrate <=> cis-Aconitate + H2O (R01900, EC 4.2.1.3). Catalysed by aconitate hydratase 2 / 2-methylisocitrate dehydratase: V429_21335. Alternatively: Citrate <=> Isocitrate (R01324, EC 4.2.1.3). Catalysed by aconitate hydratase 2 / 2-methylisocitrate dehydratase: V429_21335.
(3) Isocitrate => 2-Oxoglutarate. Isocitrate + NADP+ <=> Oxalosuccinate + NADPH + H+ (R01899, EC 1.1.1.42). Catalysed by isocitrate dehydrogenase: V429_07995. Then: Oxalosuccinate <=> 2-Oxoglutarate + CO2 (R00268, EC 1.1.1.42). Catalysed by isocitrate dehydrogenase: V429_07995. Alternatively: Isocitrate + NADP+ <=> 2-Oxoglutarate + CO2 + NADPH + H+ (R00267, EC 1.1.1.42). Catalysed by isocitrate dehydrogenase: V429_07995. Alternatively: Isocitrate + NAD+ <=> 2-Oxoglutarate + CO2 + NADH + H+ (R00709, EC 1.1.1.41). Catalysed by isocitrate dehydrogenase (NAD+): V429_06360.

Serine biosynthesis, glycerate-3P => serine (module M00020, complete in this genome)
(1) 3-Phospho-D-glycerate <=> 3-Phosphonooxypyruvate. 3-Phospho-D-glycerate + NAD+ <=> 3-Phosphonooxypyruvate + NADH + H+ (R01513, EC 1.1.1.95). Catalysed by D-3-phosphoglycerate dehydrogenase / 2-oxoglutarate reductase: V429_15025, V429_18620.
(2) 3-Phosphonooxypyruvate <=> O-Phospho-L-serine. O-Phospho-L-serine + 2-Oxoglutarate <=> 3-Phosphonooxypyruvate + L-Glutamate (R04173, EC 2.6.1.52). Catalysed by phosphoserine aminotransferase: V429_13530.
(3) O-Phospho-L-serine => L-Serine. O-Phospho-L-serine + H2O <=> L-Serine + Orthophosphate (R00582, EC 3.1.3.3). Catalysed by phosphoserine phosphatase: V429_20215.

Phenylalanine biosynthesis, chorismate => phenylpyruvate => phenylalanine (module M00024, complete in this genome)
(1) Chorismate <=> Prephenate (R01715, EC 5.4.99.5). Catalysed by chorismate mutase / prephenate dehydratase: pheA (V429_06060); chorismate mutase / prephenate dehydrogenase: tyrA (V429_09360).
(2) Prephenate => Phenylpyruvate. Prephenate <=> Phenylpyruvate + H2O + CO2 (R01373, EC 4.2.1.51). Catalysed by chorismate mutase / prephenate dehydratase: pheA.
(3) Phenylpyruvate => L-Phenylalanine. L-Phenylalanine + 2-Oxoglutarate <=> Phenylpyruvate + L-Glutamate (R00694, EC 2.6.1.1, 2.6.1.57, 2.6.1.9). Catalysed by aspartate aminotransferase: V429_15565; histidinol-phosphate aminotransferase: V429_12445; aromatic-amino-acid transaminase: V429_03355.

Tyrosine biosynthesis, chorismate => HPP => tyrosine (module M00025, complete in this genome)
(1) Chorismate => Prephenate. Reaction R01715 (pheA, tyrA), as in step 1 of module M00024.
(2) Prephenate => 3-(4-Hydroxyphenyl)pyruvate. Prephenate + NAD+ <=> 3-(4-Hydroxyphenyl)pyruvate + CO2 + NADH + H+ (R01728, EC 1.3.1.12). Catalysed by chorismate mutase / prephenate dehydrogenase: tyrA.
(3) 3-(4-Hydroxyphenyl)pyruvate => L-Tyrosine. L-Tyrosine + 2-Oxoglutarate <=> 3-(4-Hydroxyphenyl)pyruvate + L-Glutamate (R00734, EC 2.6.1.1, 2.6.1.57, 2.6.1.9). Catalysed by aspartate aminotransferase: V429_15565; histidinol-phosphate aminotransferase: V429_12445; aromatic-amino-acid transaminase: V429_03355.

Proline biosynthesis, glutamate => proline (module M00015, complete in this genome)
(1) L-Glutamate => L-Glutamyl 5-phosphate. ATP + L-Glutamate <=> ADP + L-Glutamyl 5-phosphate (R00239, EC 2.7.2.11). Catalysed by glutamate 5-kinase: V429_18945.
(2) L-Glutamyl 5-phosphate => L-Glutamate 5-semialdehyde. L-Glutamate 5-semialdehyde + Orthophosphate + NADP+ <=> L-Glutamyl 5-phosphate + NADPH + H+ (R03313, EC 1.2.1.41). Catalysed by glutamate-5-semialdehyde dehydrogenase: V429_18940.
(3) L-Glutamate 5-semialdehyde => (S)-1-Pyrroline-5-carboxylate. L-Glutamate 5-semialdehyde <=> (S)-1-Pyrroline-5-carboxylate + H2O (R03314). Non-enzymatic.
(4) (S)-1-Pyrroline-5-carboxylate => L-Proline. L-Proline + NADP+ <=> (S)-1-Pyrroline-5-carboxylate + NADPH + H+ (R01251, EC 1.5.1.2). Catalysed by pyrroline-5-carboxylate reductase: V429_20110.

Arginine biosynthesis, ornithine => arginine (module M00844, complete in this genome)
(1) Carbamoyl phosphate + L-Ornithine => L-Citrulline. Carbamoyl phosphate + L-Ornithine <=> Orthophosphate + L-Citrulline (R01398, EC 2.1.3.3). Catalysed by ornithine carbamoyltransferase: V429_03200, V429_22545.
(2) L-Citrulline + L-Aspartate => N-(L-Arginino)succinate. ATP + L-Citrulline + L-Aspartate <=> AMP + Diphosphate + N-(L-Arginino)succinate (R01954, EC 6.3.4.5). Catalysed by argininosuccinate synthase: V429_03205.
(3) N-(L-Arginino)succinate => L-Arginine + Fumarate. N-(L-Arginino)succinate <=> Fumarate + L-Arginine (R01086, EC 4.3.2.1). Catalysed by argininosuccinate lyase: V429_03210.

Cysteine biosynthesis, serine => cysteine (module M00021, complete in this genome)
(1) L-Serine => O-Acetyl-L-serine. L-Serine + Acetyl-CoA <=> O-Acetyl-L-serine + CoA (R00586, EC 2.3.1.30). Catalysed by serine O-acetyltransferase: cysE (V429_01055).
(2) O-Acetyl-L-serine + Hydrogen sulfide => L-Cysteine. O-Acetyl-L-serine + Hydrogen sulfide <=> L-Cysteine + Acetate (R00897, EC 2.5.1.47). Catalysed by cysteine synthase: V429_16975.

Isoleucine biosynthesis, pyruvate => 2-oxobutanoate (module M00535, partly present)
(1) Pyruvate => (R)-2-Methylmalate. Reaction R07399. No gene is listed for this step.
(2) (R)-2-Methylmalate => 2-Methylmaleate. (R)-2-Methylmalate <=> 2-Methylmaleate + H2O (R03896, EC 4.2.1.35). Catalysed by 3-isopropylmalate/(R)-2-methylmalate dehydratase large subunit: V429_04680; 3-isopropylmalate/(R)-2-methylmalate dehydratase small subunit: leuD (V429_04675).
(3) 2-Methylmaleate => D-erythro-3-Methylmalate. 2-Methylmaleate + H2O <=> D-erythro-3-Methylmalate (R03898, EC 4.2.1.35). Catalysed by 3-isopropylmalate/(R)-2-methylmalate dehydratase large subunit: V429_04680; 3-isopropylmalate/(R)-2-methylmalate dehydratase small subunit: leuD.
(4) D-erythro-3-Methylmalate => 2-Oxobutanoate. 2-Oxobutanoate + CO2 + NADH + H+ <=> D-erythro-3-Methylmalate + NAD+ (R00994, EC 1.1.1.85). Catalysed by 3-isopropylmalate dehydrogenase: V429_04685.

Cysteine biosynthesis, methionine => cysteine (module M00609, partly present)
(1) L-Methionine => S-Adenosyl-L-methionine. Orthophosphate + Diphosphate + S-Adenosyl-L-methionine <=> ATP + L-Methionine + H2O (R00177, EC 2.5.1.6). Catalysed by S-adenosylmethionine synthetase: V429_17465.
(2) S-Adenosyl-L-methionine => S-Adenosyl-L-homocysteine. Reaction R10404. No gene is listed for this step.
(3) S-Adenosyl-L-homocysteine => S-Ribosyl-L-homocysteine. S-Adenosyl-L-homocysteine + H2O <=> S-Ribosyl-L-homocysteine + Adenine (R00194, EC 3.2.2.9). Catalysed by adenosylhomocysteine nucleosidase: V429_05330, V429_09720.
(4) S-Ribosyl-L-homocysteine => L-Homocysteine. S-Ribosyl-L-homocysteine <=> (S)-4,5-Dihydroxypentane-2,3-dione + L-Homocysteine (R01291, EC 4.4.1.21). Catalysed by S-ribosylhomocysteine lyase: V429_03745.
(5) L-Homocysteine => L-Cystathionine. Reaction R10305. No gene is listed for this step.
(6) L-Cystathionine => L-Cysteine. Reaction R01001. No gene is listed for this step.

Formaldehyde assimilation, ribulose monophosphate pathway (module M00345, partly present)
(1) D-Ribulose 5-phosphate + Formaldehyde <=> D-arabino-Hex-3-ulose 6-phosphate. Reaction R05338. No gene is listed for this step.
(2) D-arabino-Hex-3-ulose 6-phosphate <=> D-Fructose 6-phosphate. Reaction R05339. No gene is listed for this step.
(3) D-Fructose 6-phosphate <=> D-Fructose 1,6-bisphosphate. ATP + D-Fructose 6-phosphate <=> ADP + D-Fructose 1,6-bisphosphate (R00756, EC 2.7.1.11). Catalysed by 6-phosphofructokinase 1: V429_11380.
(4) D-Fructose 1,6-bisphosphate <=> D-Glyceraldehyde 3-phosphate. D-Fructose 1,6-bisphosphate <=> Glycerone phosphate + D-Glyceraldehyde 3-phosphate (R01068, EC 4.1.2.13). Catalysed by fructose-bisphosphate aldolase, class II: V429_04175.

Further reactions
* N-Acetyl-L-citrulline => L-Citrulline. N-Acetyl-L-citrulline + H2O <=> Acetate + L-Citrulline (R09107, EC 3.5.1.16). Catalysed by acetylornithine deacetylase: V429_03185.
* L-Threonine => 2-Oxobutanoate. L-Threonine <=> 2-Oxobutanoate + Ammonia (R00996, EC 4.3.1.19). Catalysed by threonine dehydratase: V429_22910.
* O-Phospho-L-homoserine => L-Threonine. O-Phospho-L-homoserine + H2O <=> L-Threonine + Orthophosphate (R01466, EC 4.2.3.1). Catalysed by threonine synthase: V429_04095, V429_16865.
* Prephenate => L-Arogenate. Oxaloacetate + L-Arogenate <=> L-Aspartate + Prephenate (R01731, EC 2.6.1.57). Catalysed by aromatic-amino-acid transaminase: V429_03355.
* L-Arogenate => L-Phenylalanine. L-Arogenate <=> L-Phenylalanine + H2O + CO2 (R00691, EC 4.2.1.51). Catalysed by chorismate mutase / prephenate dehydratase: pheA.
* D-Ribose 5-phosphate => 5-Phospho-alpha-D-ribose 1-diphosphate. ATP + D-Ribose 5-phosphate <=> AMP + 5-Phospho-alpha-D-ribose 1-diphosphate (R01049, EC 2.7.6.1). Catalysed by ribose-phosphate pyrophosphokinase: V429_17610.
* 3-Methyl-2-oxobutanoic acid => alpha-Isopropylmalate. alpha-Isopropylmalate + CoA <=> Acetyl-CoA + 3-Methyl-2-oxobutanoic acid + H2O (R01213, EC 2.3.3.13). Catalysed by 2-isopropylmalate synthase: V429_04690, V429_14985.
* alpha-Isopropylmalate => (2R,3S)-3-Isopropylmalate. (2R,3S)-3-Isopropylmalate <=> alpha-Isopropylmalate (R10170, EC 4.2.1.33). Catalysed by 3-isopropylmalate/(R)-2-methylmalate dehydratase large subunit: V429_04680; 3-isopropylmalate/(R)-2-methylmalate dehydratase small subunit: leuD.
* (2R,3S)-3-Isopropylmalate => 4-Methyl-2-oxopentanoate. (2R,3S)-3-Isopropylmalate + NAD+ <=> 4-Methyl-2-oxopentanoate + CO2 + NADH + H+ (R10052, EC 1.1.1.85). Catalysed by 3-isopropylmalate dehydrogenase: V429_04685.
* L-Aspartate <=> Oxaloacetate. L-Aspartate + 2-Oxoglutarate <=> Oxaloacetate + L-Glutamate (R00355, EC 2.6.1.1). Catalysed by aspartate aminotransferase: V429_15565.
* L-Aspartate => L-Asparagine. ATP + L-Aspartate + Ammonia <=> AMP + Diphosphate + L-Asparagine (R00483, EC 6.3.1.1). Catalysed by aspartate--ammonia ligase: V429_22425.
* L-Aspartate => L-Asparagine. ATP + L-Aspartate + L-Glutamine + H2O <=> AMP + Diphosphate + L-Asparagine + L-Glutamate (R00578, EC 6.3.5.4). Catalysed by asparagine synthase (glutamine-hydrolysing): asnB (V429_14600).
* L-Glutamate => L-Glutamine. ATP + L-Glutamate + Ammonia <=> ADP + Orthophosphate + L-Glutamine (R00253, EC 6.3.1.2). Catalysed by glutamine synthetase: glnA (V429_01475), V429_22800.
* L-Glutamine => L-Glutamate. 2 L-Glutamate + NADP+ <=> L-Glutamine + 2-Oxoglutarate + NADPH + H+ (R00114, EC 1.4.1.13). Catalysed by glutamate synthase (NADPH) large chain: gltB (V429_14890); glutamate synthase (NADPH) small chain: V429_14895.
* Glycine <=> L-Serine. 5,10-Methylenetetrahydrofolate + Glycine + H2O <=> Tetrahydrofolate + L-Serine (R00945, EC 2.1.2.1). Catalysed by glycine hydroxymethyltransferase: glyA (V429_18520).
* L-Serine => Pyruvate. L-Serine <=> Pyruvate + Ammonia (R00220, EC 4.3.1.17, 4.3.1.19). Catalysed by L-serine dehydratase: V429_12755, V429_12760; threonine dehydratase: V429_22910.
* 2-Oxoglutarate <=> L-Glutamate. L-Alanine + 2-Oxoglutarate <=> Pyruvate + L-Glutamate (R00258, EC 2.6.1.2). Catalysed by alanine-synthesizing transaminase: V429_14455.
* (S)-1-Pyrroline-5-carboxylate => L-Proline. L-Proline + NAD+ <=> (S)-1-Pyrroline-5-carboxylate + NADH + H+ (R01248, EC 1.5.1.2). Catalysed by pyrroline-5-carboxylate reductase: V429_20110.
* O-Phospho-L-serine => L-Cysteine. O-Phospho-L-serine + Hydrogen sulfide <=> L-Cysteine + Orthophosphate (R07274, EC 2.5.1.47). Catalysed by cysteine synthase: V429_16975.
* L-Phenylalanine => L-Tyrosine. Tetrahydrobiopterin + L-Phenylalanine + Oxygen <=> Dihydrobiopterin + L-Tyrosine + H2O (R01795, EC 1.14.16.1). Catalysed by phenylalanine-4-hydroxylase: phhA (V429_10495).
* O-Acetyl-L-serine => S-Sulfo-L-cysteine. O-Acetyl-L-serine + Thiosulfate <=> S-Sulfo-L-cysteine + Acetate (R03132, EC 2.5.1.144). Catalysed by S-sulfo-L-cysteine synthase (O-acetyl-L-serine-dependent): V429_08595.
* L-Histidinol => L-Histidine. L-Histidinol + 2 NAD+ + H2O <=> L-Histidine + 2 NADH + 2 H+ (R01158, EC 1.1.1.23). Catalysed by histidinol dehydrogenase: hisD.
* L-Leucine <=> 4-Methyl-2-oxopentanoate. L-Leucine + 2-Oxoglutarate <=> 4-Methyl-2-oxopentanoate + L-Glutamate (R01090, EC 2.6.1.42). Catalysed by branched-chain amino acid aminotransferase: V429_22920.

Modules complete in this genome
* Valine/isoleucine biosynthesis, pyruvate => valine / 2-oxobutanoate => isoleucine (M00019)
* Serine biosynthesis, glycerate-3P => serine (M00020)
* Cysteine biosynthesis, serine => cysteine (M00021)
* Shikimate pathway, phosphoenolpyruvate + erythrose-4P => chorismate (M00022)
* Tryptophan biosynthesis, chorismate => tryptophan (M00023)
* Phenylalanine biosynthesis, chorismate => phenylpyruvate => phenylalanine (M00024)
* Tyrosine biosynthesis, chorismate => HPP => tyrosine (M00025)
* Histidine biosynthesis, PRPP => histidine (M00026)
* Ornithine biosynthesis, glutamate => ornithine (M00028)
* Citrate cycle, first carbon oxidation, oxaloacetate => 2-oxoglutarate (M00010)
* Glycolysis, core module involving three-carbon compounds (M00002)
* PRPP biosynthesis, ribose-5P => PRPP (M00005)
* Pentose phosphate pathway, non-oxidative phase, fructose-6P => ribose-5P (M00007)
* Proline biosynthesis, glutamate => proline (M00015)
* Lysine biosynthesis, succinyl-DAP pathway, aspartate => lysine (M00016)
* Methionine biosynthesis, aspartate => homoserine => methionine (M00017)
* Threonine biosynthesis, aspartate => homoserine => threonine (M00018)
* Isoleucine biosynthesis, threonine => 2-oxobutanoate => isoleucine (M00570)
* Leucine biosynthesis, 2-oxoisovalerate => 2-oxoisocaproate (M00432)
* Arginine biosynthesis, ornithine => arginine (M00844)
